Pathway: Metabolic pathways - Beutenbergia cavernae (part 2 of 7)
KEGG pathway bcv01100
Organism: Beutenbergia cavernae (Prokaryotes > Bacteria > Actinomycetota > Beutenbergia)
The steps and any description are KEGG's general ones. This genome's genes are matched to them by orthology.

UDP-MurNAc biosynthesis, Fru-6P => UDP-MurNAc (module M00995, complete in this genome):
5) UDP-N-acetyl-alpha-D-glucosamine <=> UDP-N-acetyl-3-(1-carboxyvinyl)-D-glucosamine. Phosphoenolpyruvate + UDP-N-acetyl-alpha-D-glucosamine <=> UDP-N-acetyl-3-(1-carboxyvinyl)-D-glucosamine + Orthophosphate (R00660, EC 2.5.1.7). Catalysed by UDP-N-acetylglucosamine 1-carboxyvinyltransferase: Bcav_3260.
6) UDP-N-acetyl-3-(1-carboxyvinyl)-D-glucosamine <=> UDP-N-acetylmuramate. UDP-N-acetylmuramate + NAD+ <=> UDP-N-acetyl-3-(1-carboxyvinyl)-D-glucosamine + NADH + H+ (R03191, EC 1.3.1.98). Catalysed by UDP-N-acetylmuramate dehydrogenase: Bcav_3178. Alternatively: UDP-N-acetylmuramate + NADP+ <=> UDP-N-acetyl-3-(1-carboxyvinyl)-D-glucosamine + NADPH + H+ (R03192, EC 1.3.1.98). Catalysed by UDP-N-acetylmuramate dehydrogenase: Bcav_3178.

Glycolysis, core module involving three-carbon compounds (module M00002, complete in this genome):
1) Glycerone phosphate <=> D-Glyceraldehyde 3-phosphate. D-Glyceraldehyde 3-phosphate <=> Glycerone phosphate (R01015, EC 5.3.1.1). Catalysed by triosephosphate isomerase (TIM): Bcav_2169.
2) D-Glyceraldehyde 3-phosphate <=> 3-Phospho-D-glyceroyl phosphate. D-Glyceraldehyde 3-phosphate + Orthophosphate + NAD+ <=> 3-Phospho-D-glyceroyl phosphate + NADH + H+ (R01061, EC 1.2.1.12). Catalysed by glyceraldehyde 3-phosphate dehydrogenase (phosphorylating): Bcav_2134, Bcav_2171.
3) 3-Phospho-D-glyceroyl phosphate <=> 3-Phospho-D-glycerate. ATP + 3-Phospho-D-glycerate <=> ADP + 3-Phospho-D-glyceroyl phosphate (R01512, EC 2.7.2.3). Catalysed by phosphoglycerate kinase: Bcav_2170.
4) 3-Phospho-D-glycerate <=> 2-Phospho-D-glycerate. 2-Phospho-D-glycerate <=> 3-Phospho-D-glycerate (R01518, EC 5.4.2.11). Catalysed by 2,3-bisphosphoglycerate-dependent phosphoglycerate mutase: Bcav_0732, Bcav_3664.
5) 2-Phospho-D-glycerate <=> Phosphoenolpyruvate. 2-Phospho-D-glycerate <=> Phosphoenolpyruvate + H2O (R00658, EC 4.2.1.11). Catalysed by enolase 1/2/3: Bcav_1018, Bcav_1487.
6) Phosphoenolpyruvate <=> Pyruvate. ATP + Pyruvate <=> ADP + Phosphoenolpyruvate (R00200, EC 2.7.1.40). Catalysed by pyruvate kinase: Bcav_2215.

Pyrimidine deoxyribonucleotide biosynthesis, UDP => dTTP (module M00938, complete in this genome):
1) UDP <=> dUDP. Reaction R02018 (Bcav_0097, Bcav_0099), as in step 7 of module M00053.
2) dUDP <=> dUTP. Reaction R02331 (Bcav_2558), as in step 8 of module M00053.
3) dUTP <=> dUMP. dUTP + H2O <=> dUMP + Diphosphate (R02100, EC 3.6.1.23). Catalysed by dUTP diphosphatase: Bcav_1937.
4) dUMP <=> dTMP. dUMP + 5,10-Methylenetetrahydrofolate <=> Dihydrofolate + dTMP (R02101, EC 2.1.1.45). Catalysed by thymidylate synthase: Bcav_2864.
5) dTMP <=> dTDP. ATP + dTMP <=> ADP + dTDP (R02094, EC 2.7.4.9). Catalysed by dTMP kinase: Bcav_0661.
6) dTDP <=> dTTP. ATP + dTDP <=> ADP + dTTP (R02093, EC 2.7.4.6). Catalysed by nucleoside-diphosphate kinase: Bcav_2558.

Ornithine-ammonia cycle (module M00978, complete in this genome):
1) Ammonia <=> L-Glutamine. ATP + L-Glutamate + Ammonia <=> ADP + Orthophosphate + L-Glutamine (R00253, EC 6.3.1.2). Catalysed by glutamine synthetase: Bcav_1849, Bcav_1855.
2) L-Glutamine <=> Carbamoyl phosphate. 2 ATP + L-Glutamine + HCO3- + H2O <=> 2 ADP + Orthophosphate + L-Glutamate + Carbamoyl phosphate (R00575, EC 6.3.5.5). Catalysed by carbamoyl-phosphate synthase large subunit: Bcav_2038; carbamoyl-phosphate synthase small subunit: Bcav_2037.
3) Carbamoyl phosphate <=> L-Citrulline. Carbamoyl phosphate + L-Ornithine <=> Orthophosphate + L-Citrulline (R01398, EC 2.1.3.3). Catalysed by ornithine carbamoyltransferase: Bcav_2369.
4) L-Citrulline <=> N-(L-Arginino)succinate. ATP + L-Citrulline + L-Aspartate <=> AMP + Diphosphate + N-(L-Arginino)succinate (R01954, EC 6.3.4.5). Catalysed by argininosuccinate synthase: Bcav_2367.
5) N-(L-Arginino)succinate <=> L-Arginine. N-(L-Arginino)succinate <=> Fumarate + L-Arginine (R01086, EC 4.3.2.1). Catalysed by argininosuccinate lyase: Bcav_2366.
6) L-Arginine <=> CO2 + Ammonia. L-Arginine + 2 H2O <=> L-Ornithine + CO2 + 2 Ammonia (R13308, EC 3.5.3.27). Catalysed by arginine dihydrolase: Bcav_0887.

Ornithine biosynthesis, glutamate => ornithine (module M00028, complete in this genome):
1) L-Glutamate <=> N-Acetyl-L-glutamate. Acetyl-CoA + L-Glutamate <=> CoA + N-Acetyl-L-glutamate (R00259, EC 2.3.1.1). Catalysed by amino-acid N-acetyltransferase: Bcav_3287; glutamate N-acetyltransferase / amino-acid N-acetyltransferase: Bcav_2372.
2) N-Acetyl-L-glutamate <=> N-Acetyl-L-glutamate 5-phosphate. ATP + N-Acetyl-L-glutamate <=> ADP + N-Acetyl-L-glutamate 5-phosphate (R02649, EC 2.7.2.8). Catalysed by acetylglutamate kinase: Bcav_2371.
3) N-Acetyl-L-glutamate 5-phosphate <=> N-Acetyl-L-glutamate 5-semialdehyde. N-Acetyl-L-glutamate 5-semialdehyde + Orthophosphate + NADP+ <=> N-Acetyl-L-glutamate 5-phosphate + NADPH + H+ (R03443, EC 1.2.1.38). Catalysed by N-acetyl-gamma-glutamyl-phosphate reductase: Bcav_2373.
4) N-Acetyl-L-glutamate 5-semialdehyde <=> N-Acetylornithine. N-Acetylornithine + 2-Oxoglutarate <=> N-Acetyl-L-glutamate 5-semialdehyde + L-Glutamate (R02283, EC 2.6.1.11). Catalysed by acetylornithine/N-succinyldiaminopimelate aminotransferase: Bcav_2370.
5) N-Acetylornithine <=> L-Ornithine. N-Acetylornithine + L-Glutamate <=> L-Ornithine + N-Acetyl-L-glutamate (R02282, EC 2.3.1.35). Catalysed by glutamate N-acetyltransferase / amino-acid N-acetyltransferase: Bcav_2372.

Guanine ribonucleotide biosynthesis, IMP => GDP,GTP (module M00050, complete in this genome):
1) IMP <=> Xanthosine 5'-phosphate. IMP + NAD+ + H2O <=> Xanthosine 5'-phosphate + NADH + H+ (R01130, EC 1.1.1.205). Catalysed by IMP dehydrogenase: Bcav_3053, Bcav_3055.
2) Xanthosine 5'-phosphate <=> GMP. ATP + Xanthosine 5'-phosphate + Ammonia <=> AMP + Diphosphate + GMP (R01230, EC 6.3.5.2). Catalysed by GMP synthase (glutamine-hydrolysing): Bcav_0844, Bcav_3038. Alternatively: ATP + Xanthosine 5'-phosphate + L-Glutamine + H2O <=> AMP + Diphosphate + GMP + L-Glutamate (R01231, EC 6.3.5.2). Catalysed by GMP synthase (glutamine-hydrolysing): Bcav_0844, Bcav_3038.
3) GMP <=> GDP. ATP + GMP <=> ADP + GDP (R00332, EC 2.7.4.8). Catalysed by guanylate kinase: Bcav_2042.
4) GDP <=> GTP. ATP + GDP <=> ADP + GTP (R00330, EC 2.7.4.6). Catalysed by nucleoside-diphosphate kinase: Bcav_2558.

Pyrimidine ribonucleotide biosynthesis, UMP => UDP/UTP,CDP/CTP (module M00052, complete in this genome):
1) UMP <=> UDP. ATP + UMP <=> ADP + UDP (R00158, EC 2.7.4.22). Catalysed by uridylate kinase: Bcav_2505.
2) UDP <=> UTP. ATP + UDP <=> ADP + UTP (R00156, EC 2.7.4.6). Catalysed by nucleoside-diphosphate kinase: Bcav_2558.
3) UTP <=> CTP. ATP + UTP + Ammonia <=> ADP + Orthophosphate + CTP (R00571, EC 6.3.4.2). Catalysed by CTP synthase: Bcav_2349. Alternatively: ATP + UTP + L-Glutamine + H2O <=> ADP + Orthophosphate + CTP + L-Glutamate (R00573, EC 6.3.4.2). Catalysed by CTP synthase: Bcav_2349.
4) CTP <=> CDP. ATP + CDP <=> ADP + CTP (R00570, EC 2.7.4.6). Catalysed by nucleoside-diphosphate kinase: Bcav_2558.

NAD biosynthesis, aspartate => quinolinate => NAD (module M00115, complete in this genome):
1) L-Aspartate <=> Iminoaspartate. L-Aspartate + Oxygen <=> Iminoaspartate + Hydrogen peroxide (R00481, EC 1.4.3.16). Catalysed by L-aspartate oxidase: Bcav_2775.
2) Iminoaspartate <=> Quinolinate. Quinolinate + 2 H2O + Orthophosphate <=> Iminoaspartate + Glycerone phosphate (R04292, EC 2.5.1.72). Catalysed by quinolinate synthase: Bcav_2776.
3) Quinolinate <=> Nicotinate D-ribonucleotide. Nicotinate D-ribonucleotide + Diphosphate + CO2 <=> Quinolinate + 5-Phospho-alpha-D-ribose 1-diphosphate (R03348, EC 2.4.2.19). Catalysed by nicotinate-nucleotide pyrophosphorylase (carboxylating): Bcav_2774.
4) Nicotinate D-ribonucleotide <=> Deamino-NAD+. ATP + Nicotinate D-ribonucleotide <=> Diphosphate + Deamino-NAD+ (R03005, EC 2.7.7.18). Catalysed by nicotinate-nucleotide adenylyltransferase: Bcav_1634.
5) Deamino-NAD+ <=> NAD+. ATP + Deamino-NAD+ + L-Glutamine + H2O <=> AMP + Diphosphate + NAD+ + L-Glutamate (R00257, EC 6.3.5.1). Catalysed by NAD+ synthase (glutamine-hydrolysing): Bcav_1848.

Coenzyme A biosynthesis, pantothenate => CoA (module M00120, complete in this genome):
1) Pantothenate <=> D-4'-Phosphopantothenate. ATP + Pantothenate <=> ADP + D-4'-Phosphopantothenate (R03018, EC 2.7.1.33). Catalysed by type I pantothenate kinase: Bcav_3100.
2) D-4'-Phosphopantothenate <=> (R)-4'-Phosphopantothenoyl-L-cysteine. CTP + D-4'-Phosphopantothenate + L-Cysteine <=> CMP + Diphosphate + (R)-4'-Phosphopantothenoyl-L-cysteine (R04231, EC 6.3.2.5). Catalysed by phosphopantothenoylcysteine decarboxylase / phosphopantothenate---cysteine ligase: Bcav_2044.
3) (R)-4'-Phosphopantothenoyl-L-cysteine <=> Pantetheine 4'-phosphate. (R)-4'-Phosphopantothenoyl-L-cysteine <=> Pantetheine 4'-phosphate + CO2 (R03269, EC 4.1.1.36). Catalysed by phosphopantothenoylcysteine decarboxylase / phosphopantothenate---cysteine ligase: Bcav_2044.
4) Pantetheine 4'-phosphate <=> Dephospho-CoA. ATP + Pantetheine 4'-phosphate <=> Diphosphate + Dephospho-CoA (R03035, EC 2.7.7.3). Catalysed by pantetheine-phosphate adenylyltransferase: Bcav_1605.
5) Dephospho-CoA <=> CoA. ATP + Dephospho-CoA <=> ADP + CoA (R00130, EC 2.7.1.24). Catalysed by dephospho-CoA kinase: Bcav_2187.

Methionine degradation (module M00035, complete in this genome):
1) L-Methionine <=> S-Adenosyl-L-methionine. Orthophosphate + Diphosphate + S-Adenosyl-L-methionine <=> ATP + L-Methionine + H2O (R00177, EC 2.5.1.6). Catalysed by S-adenosylmethionine synthetase: Bcav_2045.
2) S-Adenosyl-L-methionine <=> S-Adenosyl-L-homocysteine. S-Adenosyl-L-methionine + DNA cytosine <=> S-Adenosyl-L-homocysteine + 5-Methylcytosine in DNA (R04858, EC 2.1.1.37). Catalysed by DNA (cytosine-5)-methyltransferase 1: Bcav_2140.
3) S-Adenosyl-L-homocysteine <=> L-Homocysteine. S-Adenosyl-L-homocysteine + H2O <=> Adenosine + L-Homocysteine (R00192, EC 3.13.2.1). Catalysed by adenosylhomocysteinase: Bcav_1234.
4) L-Serine + L-Homocysteine <=> L-Cystathionine. L-Serine + L-Homocysteine <=> L-Cystathionine + H2O (R01290, EC 4.2.1.22). Catalysed by cystathionine beta-synthase: Bcav_1054.

Adenine ribonucleotide biosynthesis, IMP => ADP,ATP (module M00049, complete in this genome):
1) IMP <=> N6-(1,2-Dicarboxyethyl)-AMP. GTP + IMP + L-Aspartate <=> GDP + Orthophosphate + N6-(1,2-Dicarboxyethyl)-AMP (R01135, EC 6.3.4.4). Catalysed by adenylosuccinate synthase: Bcav_3635.
2) N6-(1,2-Dicarboxyethyl)-AMP <=> AMP. N6-(1,2-Dicarboxyethyl)-AMP <=> Fumarate + AMP (R01083, EC 4.3.2.2). Catalysed by adenylosuccinate lyase: Bcav_3976.
3) AMP <=> ADP. ATP + AMP <=> 2 ADP (R00127, EC 2.7.4.3). Catalysed by adenylate kinase: Bcav_3122.
4) ADP <=> ATP. ATP + NDP <=> ADP + Nucleoside triphosphate (R00331, EC 2.7.4.6). Catalysed by nucleoside-diphosphate kinase: Bcav_2558.

Histidine degradation, histidine => N-formiminoglutamate => glutamate (module M00045, complete in this genome):
1) L-Histidine <=> Urocanate. L-Histidine <=> Urocanate + Ammonia (R01168, EC 4.3.1.3). Catalysed by histidine ammonia-lyase: Bcav_1837.
2) Urocanate <=> 4-Imidazolone-5-propanoate. 4-Imidazolone-5-propanoate <=> Urocanate + H2O (R02914, EC 4.2.1.49). Catalysed by urocanate hydratase: Bcav_1838.
3) 4-Imidazolone-5-propanoate <=> N-Formimino-L-glutamate. 4-Imidazolone-5-propanoate + H2O <=> N-Formimino-L-glutamate (R02288, EC 3.5.2.7). Catalysed by imidazolonepropionase: Bcav_1839.
4) N-Formimino-L-glutamate <=> N-Formyl-L-glutamate. Reaction R02286. No gene is listed for this step.
5) N-Formyl-L-glutamate <=> L-Glutamate. Reaction R00525. No gene is listed for this step.
* Alternative to steps 4-5: N-Formimino-L-glutamate <=> L-Glutamate. N-Formimino-L-glutamate + H2O <=> L-Glutamate + Formamide (R02285, EC 3.5.3.8). Catalysed by formiminoglutamase: Bcav_1835.

UDP-Glc biosynthesis, Glc => UDP-Glc (module M00549, complete in this genome):
1) alpha-D-Glucose <=> alpha-D-Glucose 6-phosphate. ATP + alpha-D-Glucose <=> ADP + alpha-D-Glucose 6-phosphate (R01786, EC 2.7.1.2). Catalysed by glucokinase: Bcav_0438, Bcav_1902, Bcav_3538, Bcav_3770. Alternatively: Polyphosphate + alpha-D-Glucose <=> Polyphosphate + alpha-D-Glucose 6-phosphate (R02189, EC 2.7.1.63). Catalysed by polyphosphate glucokinase: Bcav_1845, Bcav_3110.
2) alpha-D-Glucose 6-phosphate <=> D-Glucose 1-phosphate. D-Glucose 1-phosphate <=> alpha-D-Glucose 6-phosphate (R00959, EC 5.4.2.2). Catalysed by phosphoglucomutase: Bcav_0373.
3) D-Glucose 1-phosphate <=> UDP-glucose. UTP + D-Glucose 1-phosphate <=> Diphosphate + UDP-glucose (R00289, EC 2.7.7.9). Catalysed by UTP--glucose-1-phosphate uridylyltransferase: Bcav_2111.

Glycine cleavage system (module M00621, complete in this genome):
1) Glycine + Lipoylprotein <=> [Protein]-S8-aminomethyldihydrolipoyllysine + CO2 (R03425, EC 1.4.4.2). Catalysed by glycine cleavage system P protein (glycine dehydrogenase): Bcav_1916.
2) [Protein]-S8-aminomethyldihydrolipoyllysine + Tetrahydrofolate <=> Dihydrolipoylprotein + 5,10-Methylenetetrahydrofolate + Ammonia (R04125, EC 2.1.2.10). Catalysed by glycine cleavage system T protein (aminomethyltransferase): Bcav_1914.
3) Dihydrolipoylprotein <=> Lipoylprotein. Dihydrolipoylprotein + NAD+ <=> Lipoylprotein + NADH + H+ (R03815, EC 1.8.1.4). Catalysed by dihydrolipoyl dehydrogenase: Bcav_0507, Bcav_1863.
4) From the substrate of step 2: Glycine + Tetrahydrofolate <=> Ammonia + 5,10-Methylenetetrahydrofolate. Glycine + Tetrahydrofolate + NAD+ <=> 5,10-Methylenetetrahydrofolate + Ammonia + CO2 + NADH + H+ (R01221, EC 1.4.1.27). Catalysed by glycine cleavage system P protein (glycine dehydrogenase): Bcav_1916; dihydrolipoyl dehydrogenase: Bcav_0507, Bcav_1863; glycine cleavage system T protein (aminomethyltransferase): Bcav_1914; glycine cleavage system H protein: Bcav_1915.

Galactose degradation, Leloir pathway, galactose => alpha-D-glucose-1P (module M00632, complete in this genome):
1) D-Galactose <=> alpha-D-Galactose (R10619, EC 5.1.3.3). Catalysed by aldose 1-epimerase: Bcav_1278.
2) alpha-D-Galactose <=> alpha-D-Galactose 1-phosphate. ATP + alpha-D-Galactose <=> ADP + alpha-D-Galactose 1-phosphate (R01092, EC 2.7.1.6). Catalysed by galactokinase: Bcav_2960.
3) alpha-D-Galactose 1-phosphate + UDP-glucose <=> UDP-alpha-D-galactose + D-Glucose 1-phosphate. UDP-glucose + alpha-D-Galactose 1-phosphate <=> D-Glucose 1-phosphate + UDP-alpha-D-galactose (R00955, EC 2.7.7.12). Catalysed by UDPglucose--hexose-1-phosphate uridylyltransferase: Bcav_2959.
4) UDP-alpha-D-galactose <=> UDP-glucose. UDP-glucose <=> UDP-alpha-D-galactose (R00291, EC 5.1.3.2). Catalysed by UDP-glucose 4-epimerase: Bcav_1181, Bcav_1198, Bcav_1362, Bcav_3495.

Leucine biosynthesis, 2-oxoisovalerate => 2-oxoisocaproate (module M00432, complete in this genome):
1) 3-Methyl-2-oxobutanoic acid + Acetyl-CoA <=> alpha-Isopropylmalate. alpha-Isopropylmalate + CoA <=> Acetyl-CoA + 3-Methyl-2-oxobutanoic acid + H2O (R01213, EC 2.3.3.13). Catalysed by 2-isopropylmalate synthase: Bcav_1422, Bcav_1764.
2) alpha-Isopropylmalate => (2R,3S)-3-Isopropylmalate. alpha-Isopropylmalate <=> 2-Isopropylmaleate + H2O (R03968, EC 4.2.1.33). Catalysed by 3-isopropylmalate/(R)-2-methylmalate dehydratase large subunit: Bcav_1573; 3-isopropylmalate/(R)-2-methylmalate dehydratase small subunit: Bcav_1574. Then: (2R,3S)-3-Isopropylmalate <=> 2-Isopropylmaleate + H2O (R04001, EC 4.2.1.33). Catalysed by 3-isopropylmalate/(R)-2-methylmalate dehydratase large subunit: Bcav_1573; 3-isopropylmalate/(R)-2-methylmalate dehydratase small subunit: Bcav_1574.
3) (2R,3S)-3-Isopropylmalate <=> 4-Methyl-2-oxopentanoate. (2R,3S)-3-Isopropylmalate + NAD+ <=> (2S)-2-Isopropyl-3-oxosuccinate + NADH + H+ (R04426, EC 1.1.1.85). Catalysed by 3-isopropylmalate dehydrogenase: Bcav_1417. Then: 4-Methyl-2-oxopentanoate + CO2 <=> (2S)-2-Isopropyl-3-oxosuccinate (R01652). Non-enzymatic.

dTDP-L-Rha biosynthesis, Glc-1P => dTDP-L-Rha (module M00793, complete in this genome):
1) D-Glucose 1-phosphate <=> dTDP-glucose. dTTP + D-Glucose 1-phosphate <=> Diphosphate + dTDP-glucose (R02328, EC 2.7.7.24). Catalysed by glucose-1-phosphate thymidylyltransferase: Bcav_1190.
2) dTDP-glucose <=> dTDP-4-oxo-6-deoxy-D-glucose. dTDP-glucose <=> dTDP-4-oxo-6-deoxy-D-glucose + H2O (R06513, EC 4.2.1.46). Catalysed by dTDP-glucose 4,6-dehydratase: Bcav_1189.
3) dTDP-4-oxo-6-deoxy-D-glucose <=> dTDP-4-dehydro-beta-L-rhamnose (R06514, EC 5.1.3.13). Catalysed by dTDP-4-dehydrorhamnose 3,5-epimerase: Bcav_2971.
4) dTDP-4-dehydro-beta-L-rhamnose <=> dTDP-L-rhamnose. dTDP-L-rhamnose + NADP+ <=> dTDP-4-dehydro-beta-L-rhamnose + NADPH + H+ (R02777, EC 1.1.1.133). Catalysed by dTDP-4-dehydrorhamnose reductase: Bcav_1209.

Lipoic acid biosynthesis, plants and bacteria, octanoyl-ACP => dihydrolipoyl-E2/H (module M00881, complete in this genome):
1) Octanoyl-[acp] <=> [Lipoyl-carrier protein E2]-N6-octanoyl-L-lysine. Octanoyl-[acp] + Lipoyl-carrier protein E2 <=> [Lipoyl-carrier protein E2]-N6-octanoyl-L-lysine + Acyl-carrier protein (R12427, EC 2.3.1.181). Catalysed by lipoyl(octanoyl) transferase: Bcav_1859.
2) [Lipoyl-carrier protein E2]-N6-octanoyl-L-lysine <=> Enzyme N6-(dihydrolipoyl)lysine. [Lipoyl-carrier protein E2]-N6-octanoyl-L-lysine + [Fe-S] cluster scaffold protein carrying a [4Fe-4S]2+ cluster + 2 S-Adenosyl-L-methionine + 2 Reduced [2Fe-2S] ferredoxin + 8 H+ <=> Enzyme N6-(dihydrolipoyl)lysine + [Fe-S] cluster scaffold protein + 2 Hydrogen sulfide + 4 Fe2+ + 2 L-Methionine + 2 5'-Deoxyadenosine + 2 Oxidized [2Fe-2S] ferredoxin (R12423, EC 2.8.1.8). Catalysed by lipoyl synthase: Bcav_1858.
3) From the substrate of step 1: Octanoyl-[acp] <=> [Glycine cleavage system H]-N6-octanoyl-L-lysine. Octanoyl-[acp] + Glycine cleavage system H <=> [Glycine cleavage system H]-N6-octanoyl-L-lysine + Acyl-carrier protein (R12428, EC 2.3.1.181). Catalysed by lipoyl(octanoyl) transferase: Bcav_1859.
4) [Glycine cleavage system H]-N6-octanoyl-L-lysine <=> Dihydrolipoylprotein. [Glycine cleavage system H]-N6-octanoyl-L-lysine + [Fe-S] cluster scaffold protein carrying a [4Fe-4S]2+ cluster + 2 S-Adenosyl-L-methionine + 2 Reduced [2Fe-2S] ferredoxin + 8 H+ <=> Dihydrolipoylprotein + [Fe-S] cluster scaffold protein + 2 Hydrogen sulfide + 4 Fe2+ + 2 L-Methionine + 2 5'-Deoxyadenosine + 2 Oxidized [2Fe-2S] ferredoxin (R12424, EC 2.8.1.8). Catalysed by lipoyl synthase: Bcav_1858.

Serine biosynthesis, glycerate-3P => serine (module M00020, complete in this genome):
1) 3-Phospho-D-glycerate <=> 3-Phosphonooxypyruvate. 3-Phospho-D-glycerate + NAD+ <=> 3-Phosphonooxypyruvate + NADH + H+ (R01513, EC 1.1.1.95). Catalysed by D-3-phosphoglycerate dehydrogenase / 2-oxoglutarate reductase: Bcav_1686, Bcav_2429.
2) 3-Phosphonooxypyruvate <=> O-Phospho-L-serine. O-Phospho-L-serine + 2-Oxoglutarate <=> 3-Phosphonooxypyruvate + L-Glutamate (R04173, EC 2.6.1.52). Catalysed by phosphoserine aminotransferase: Bcav_0880.
3) O-Phospho-L-serine <=> L-Serine. O-Phospho-L-serine + H2O <=> L-Serine + Orthophosphate (R00582, EC 3.1.3.3). Catalysed by phosphoserine phosphatase: Bcav_2319.

C10-C20 isoprenoid biosynthesis, bacteria (module M00364, complete in this genome):
1) Dimethylallyl diphosphate + Isopentenyl diphosphate <=> Geranyl diphosphate. Dimethylallyl diphosphate + Isopentenyl diphosphate <=> Diphosphate + Geranyl diphosphate (R01658, EC 2.5.1.1). Catalysed by geranylgeranyl diphosphate synthase, type I: Bcav_1911; geranylgeranyl diphosphate synthase, type II: Bcav_0970.
2) Geranyl diphosphate + Isopentenyl diphosphate <=> trans,trans-Farnesyl diphosphate. Geranyl diphosphate + Isopentenyl diphosphate <=> Diphosphate + trans,trans-Farnesyl diphosphate (R02003, EC 2.5.1.10). Catalysed by geranylgeranyl diphosphate synthase, type I: Bcav_1911; geranylgeranyl diphosphate synthase, type II: Bcav_0970.
3) trans,trans-Farnesyl diphosphate + Isopentenyl diphosphate <=> Geranylgeranyl diphosphate. trans,trans-Farnesyl diphosphate + Isopentenyl diphosphate <=> Diphosphate + Geranylgeranyl diphosphate (R02061, EC 2.5.1.29). Catalysed by geranylgeranyl diphosphate synthase, type I: Bcav_1911; geranylgeranyl diphosphate synthase, type II: Bcav_0970.

Proline biosynthesis, glutamate => proline (module M00015, complete in this genome):
1) L-Glutamate <=> L-Glutamyl 5-phosphate. ATP + L-Glutamate <=> ADP + L-Glutamyl 5-phosphate (R00239, EC 2.7.2.11). Catalysed by glutamate 5-kinase: Bcav_1625.
2) L-Glutamyl 5-phosphate <=> L-Glutamate 5-semialdehyde. L-Glutamate 5-semialdehyde + Orthophosphate + NADP+ <=> L-Glutamyl 5-phosphate + NADPH + H+ (R03313, EC 1.2.1.41). Catalysed by glutamate-5-semialdehyde dehydrogenase: Bcav_3730.
3) L-Glutamate 5-semialdehyde <=> (S)-1-Pyrroline-5-carboxylate. L-Glutamate 5-semialdehyde <=> (S)-1-Pyrroline-5-carboxylate + H2O (R03314). Non-enzymatic.
4) (S)-1-Pyrroline-5-carboxylate <=> L-Proline. L-Proline + NADP+ <=> (S)-1-Pyrroline-5-carboxylate + NADPH + H+ (R01251, EC 1.5.1.2). Catalysed by pyrroline-5-carboxylate reductase: Bcav_3276.

Dissimilatory nitrate reduction, nitrate => ammonia (module M00530, complete in this genome):
1) Nitrate <=> Nitrite. Nitrite + Acceptor + H2O <=> Nitrate + Reduced acceptor (R00798, EC 1.7.99.-). Catalysed by assimilatory nitrate reductase electron transfer subunit: Bcav_2800; nitrate reductase / nitrite oxidoreductase, alpha subunit: Bcav_2803; nitrate reductase / nitrite oxidoreductase, beta subunit: Bcav_2804; assimilatory nitrate reductase catalytic subunit: Bcav_2801; nitrate reductase gamma subunit: Bcav_2806. Alternatively: Nitrate + Hydroquinone <=> Nitrite + Quinone + H2O (R09497, EC 1.7.5.1). Catalysed by nitrate reductase / nitrite oxidoreductase, alpha subunit: Bcav_2803; nitrate reductase / nitrite oxidoreductase, beta subunit: Bcav_2804; nitrate reductase gamma subunit: Bcav_2806.
2) Nitrite <=> Ammonia. Ammonia + 3 NAD+ + 2 H2O <=> Nitrite + 3 NADH + 3 H+ (R00787, EC 1.7.1.15). Catalysed by nitrite reductase (NADH) large subunit: Bcav_2799; nitrite reductase (NADH) small subunit: Bcav_2798.

GDP-Man biosynthesis, Fru-6P => GDP-Man (module M01000, complete in this genome):
1) D-Fructose 6-phosphate <=> D-Mannose 6-phosphate. D-Mannose 6-phosphate <=> D-Fructose 6-phosphate (R00772, EC 5.3.1.8). Catalysed by mannose-6-phosphate isomerase: Bcav_0860, Bcav_1172.
2) D-Mannose 6-phosphate <=> D-Mannose 1-phosphate (R01818, EC 5.4.2.8). Catalysed by phosphomannomutase: Bcav_2934.
3) D-Mannose 1-phosphate <=> GDP-mannose. GTP + D-Mannose 1-phosphate <=> Diphosphate + GDP-mannose (R00885, EC 2.7.7.13). Catalysed by mannose-1-phosphate guanylyltransferase: Bcav_2949.

Cysteine biosynthesis, serine => cysteine (module M00021, complete in this genome):
1) L-Serine <=> O-Acetyl-L-serine. L-Serine + Acetyl-CoA <=> O-Acetyl-L-serine + CoA (R00586, EC 2.3.1.30). Catalysed by serine O-acetyltransferase: Bcav_2610.
2) O-Acetyl-L-serine + Hydrogen sulfide <=> L-Cysteine. O-Acetyl-L-serine + Hydrogen sulfide <=> L-Cysteine + Acetate (R00897, EC 2.5.1.47). Catalysed by cysteine synthase: Bcav_0577, Bcav_2609.

Phosphate acetyltransferase-acetate kinase pathway, acetyl-CoA => acetate (module M00579, complete in this genome):
1) Acetyl-CoA <=> Acetyl phosphate. Acetyl-CoA + Orthophosphate <=> CoA + Acetyl phosphate (R00230, EC 2.3.1.8). Catalysed by phosphate acetyltransferase: Bcav_3048.
2) Acetyl phosphate <=> Acetate. ATP + Acetate <=> ADP + Acetyl phosphate (R00315, EC 2.7.2.1). Catalysed by acetate kinase: Bcav_3049.

Proline degradation, proline => glutamate (module M00970, complete in this genome):
1) L-Proline <=> (S)-1-Pyrroline-5-carboxylate. L-Proline + Quinone <=> (S)-1-Pyrroline-5-carboxylate + Hydroquinone (R01253, EC 1.5.5.2). Catalysed by RHH-type transcriptional regulator, proline utilization regulon repressor / proline dehydrogenase / delta 1-pyrroline-5-carboxylate dehydrogenase: Bcav_2850.
2) (S)-1-Pyrroline-5-carboxylate <=> L-Glutamate 5-semialdehyde. L-Glutamate 5-semialdehyde <=> (S)-1-Pyrroline-5-carboxylate + H2O (R03314). Non-enzymatic.
3) L-Glutamate 5-semialdehyde <=> L-Glutamate. L-Glutamate 5-semialdehyde + NADP+ + H2O <=> L-Glutamate + NADPH + H+ (R13148, EC 1.2.1.88). Catalysed by RHH-type transcriptional regulator, proline utilization regulon repressor / proline dehydrogenase / delta 1-pyrroline-5-carboxylate dehydrogenase: Bcav_2850.

UDP-ManNAcA biosynthesis, UDP-GlcNAc => UDP-ManNAcA (module M01014, complete in this genome):
1) UDP-N-acetyl-alpha-D-glucosamine <=> UDP-N-acetyl-D-mannosamine (R00420, EC 5.1.3.14). Catalysed by UDP-N-acetylglucosamine 2-epimerase (non-hydrolysing): Bcav_1196.
2) UDP-N-acetyl-D-mannosamine <=> UDP-N-acetyl-D-mannosaminouronate. UDP-N-acetyl-D-mannosamine + 2 NAD+ + H2O <=> UDP-N-acetyl-D-mannosaminouronate + 2 NADH + 2 H+ (R03317, EC 1.1.1.336). Catalysed by UDP-N-acetyl-D-mannosaminuronic acid dehydrogenase: Bcav_1195.

beta-Oxidation (module M00087, partly present):
1) Palmitoyl-CoA <=> trans-Hexadec-2-enoyl-CoA. Palmitoyl-CoA + FAD <=> trans-Hexadec-2-enoyl-CoA + FADH2 (R01279, EC 1.3.3.6). Catalysed by acyl-CoA oxidase: Bcav_3568.
2) trans-Hexadec-2-enoyl-CoA <=> (S)-3-Hydroxyhexadecanoyl-CoA. Reaction R04738. No gene is listed for this step.
3) (S)-3-Hydroxyhexadecanoyl-CoA <=> 3-Oxopalmitoyl-CoA. Reaction R04737. No gene is listed for this step.
4) 3-Oxopalmitoyl-CoA <=> Tetradecanoyl-CoA + Acetyl-CoA. Tetradecanoyl-CoA + Acetyl-CoA <=> CoA + 3-Oxopalmitoyl-CoA (R03991, EC 2.3.1.16). Catalysed by acetyl-CoA acyltransferase: Bcav_1961.
5) Tetradecanoyl-CoA <=> trans-Tetradec-2-enoyl-CoA. Tetradecanoyl-CoA + FAD <=> trans-Tetradec-2-enoyl-CoA + FADH2 (R03990, EC 1.3.3.6). Catalysed by acyl-CoA oxidase: Bcav_3568.
6) trans-Tetradec-2-enoyl-CoA <=> (S)-3-Hydroxytetradecanoyl-CoA. Reaction R04740. No gene is listed for this step.
7) (S)-3-Hydroxytetradecanoyl-CoA <=> 3-Oxotetradecanoyl-CoA. Reaction R04739. No gene is listed for this step.
8) 3-Oxotetradecanoyl-CoA <=> Lauroyl-CoA + Acetyl-CoA. Lauroyl-CoA + Acetyl-CoA <=> CoA + 3-Oxotetradecanoyl-CoA (R03858, EC 2.3.1.16). Catalysed by acetyl-CoA acyltransferase: Bcav_1961.
9) Lauroyl-CoA <=> 2-trans-Dodecenoyl-CoA. Lauroyl-CoA + FAD <=> 2-trans-Dodecenoyl-CoA + FADH2 (R03857, EC 1.3.3.6). Catalysed by acyl-CoA oxidase: Bcav_3568.
10) 2-trans-Dodecenoyl-CoA <=> (S)-3-Hydroxydodecanoyl-CoA. Reaction R04170. No gene is listed for this step.
11) (S)-3-Hydroxydodecanoyl-CoA <=> 3-Oxododecanoyl-CoA. Reaction R04741. No gene is listed for this step.
12) 3-Oxododecanoyl-CoA <=> Decanoyl-CoA + Acetyl-CoA. Decanoyl-CoA + Acetyl-CoA <=> CoA + 3-Oxododecanoyl-CoA (R04742, EC 2.3.1.16). Catalysed by acetyl-CoA acyltransferase: Bcav_1961.
13) Decanoyl-CoA <=> trans-Dec-2-enoyl-CoA. Decanoyl-CoA + FAD <=> trans-Dec-2-enoyl-CoA + FADH2 (R04754, EC 1.3.3.6). Catalysed by acyl-CoA oxidase: Bcav_3568.
14) trans-Dec-2-enoyl-CoA <=> (S)-Hydroxydecanoyl-CoA. Reaction R04744. No gene is listed for this step.
15) (S)-Hydroxydecanoyl-CoA <=> 3-Oxodecanoyl-CoA. Reaction R04743. No gene is listed for this step.
16) 3-Oxodecanoyl-CoA <=> Octanoyl-CoA + Acetyl-CoA. Octanoyl-CoA + Acetyl-CoA <=> CoA + 3-Oxodecanoyl-CoA (R03778, EC 2.3.1.16). Catalysed by acetyl-CoA acyltransferase: Bcav_1961.
17) Octanoyl-CoA <=> trans-Oct-2-enoyl-CoA. Octanoyl-CoA + FAD <=> trans-Oct-2-enoyl-CoA + FADH2 (R03777, EC 1.3.3.6). Catalysed by acyl-CoA oxidase: Bcav_3568.
18) trans-Oct-2-enoyl-CoA <=> (S)-3-Hydroxyoctanoyl-CoA. Reaction R04746. No gene is listed for this step.
19) (S)-3-Hydroxyoctanoyl-CoA <=> 3-Oxooctanoyl-CoA. Reaction R04745. No gene is listed for this step.
20) 3-Oxooctanoyl-CoA <=> Hexanoyl-CoA + Acetyl-CoA. Hexanoyl-CoA + Acetyl-CoA <=> CoA + 3-Oxooctanoyl-CoA (R04747, EC 2.3.1.16). Catalysed by acetyl-CoA acyltransferase: Bcav_1961.
21) Hexanoyl-CoA <=> trans-Hex-2-enoyl-CoA. Hexanoyl-CoA + FAD <=> trans-Hex-2-enoyl-CoA + FADH2 (R04751, EC 1.3.3.6). Catalysed by acyl-CoA oxidase: Bcav_3568.
22) trans-Hex-2-enoyl-CoA <=> (S)-Hydroxyhexanoyl-CoA. Reaction R04749. No gene is listed for this step.
23) (S)-Hydroxyhexanoyl-CoA <=> 3-Oxohexanoyl-CoA. Reaction R04748. No gene is listed for this step.
24) 3-Oxohexanoyl-CoA <=> Butanoyl-CoA + Acetyl-CoA. Acetyl-CoA + Butanoyl-CoA <=> CoA + 3-Oxohexanoyl-CoA (R01177, EC 2.3.1.16, 2.3.1.9). Catalysed by acetyl-CoA C-acetyltransferase: Bcav_3585, Bcav_3845; acetyl-CoA acyltransferase: Bcav_1961.
25) Butanoyl-CoA <=> Crotonoyl-CoA. Butanoyl-CoA + FAD <=> FADH2 + Crotonoyl-CoA (R01175, EC 1.3.3.6). Catalysed by acyl-CoA oxidase: Bcav_3568.
26) Crotonoyl-CoA <=> (S)-3-Hydroxybutanoyl-CoA. Reaction R03026. No gene is listed for this step.
27) (S)-3-Hydroxybutanoyl-CoA <=> Acetoacetyl-CoA. Reaction R01975. No gene is listed for this step.
28) Acetoacetyl-CoA <=> Acetyl-CoA. 2 Acetyl-CoA <=> CoA + Acetoacetyl-CoA (R00238, EC 2.3.1.16, 2.3.1.9). Catalysed by acetyl-CoA C-acetyltransferase: Bcav_3585, Bcav_3845; acetyl-CoA acyltransferase: Bcav_1961.

Tetrahydrofolate biosynthesis, GTP => THF (module M00126, partly present):
1) GTP <=> Formamidopyrimidine nucleoside triphosphate. GTP + H2O <=> Formamidopyrimidine nucleoside triphosphate (R00428, EC 3.5.4.16). Catalysed by GTP cyclohydrolase IA: Bcav_0703.
2) Formamidopyrimidine nucleoside triphosphate <=> 2,5-Diaminopyrimidine nucleoside triphosphate. Formamidopyrimidine nucleoside triphosphate + H2O <=> 2,5-Diaminopyrimidine nucleoside triphosphate + Formate (R05046, EC 3.5.4.16). Catalysed by GTP cyclohydrolase IA: Bcav_0703.
3) 2,5-Diaminopyrimidine nucleoside triphosphate <=> 2,5-Diamino-6-(5'-triphosphoryl-3',4'-trihydroxy-2'-oxopentyl)-amino-4-oxopyrimidine (R05048, EC 3.5.4.16). Catalysed by GTP cyclohydrolase IA: Bcav_0703.
4) 2,5-Diamino-6-(5'-triphosphoryl-3',4'-trihydroxy-2'-oxopentyl)-amino-4-oxopyrimidine <=> 7,8-Dihydroneopterin 3'-triphosphate. 7,8-Dihydroneopterin 3'-triphosphate + H2O <=> 2,5-Diamino-6-(5'-triphosphoryl-3',4'-trihydroxy-2'-oxopentyl)-amino-4-oxopyrimidine (R04639, EC 3.5.4.16). Catalysed by GTP cyclohydrolase IA: Bcav_0703.
5) 7,8-Dihydroneopterin 3'-triphosphate <=> Dihydroneopterin phosphate. Reaction R04638. No gene is listed for this step.
6) Dihydroneopterin phosphate <=> 7,8-Dihydroneopterin. Reaction R04621. No gene is listed for this step.
* Alternative to steps 5-6: 7,8-Dihydroneopterin 3'-triphosphate <=> 7,8-Dihydroneopterin. 7,8-Dihydroneopterin 3'-triphosphate + 3 H2O <=> 7,8-Dihydroneopterin + 3 Orthophosphate (R04620, EC 3.1.3.1). Catalysed by alkaline phosphatase D: Bcav_1294, Bcav_1502, Bcav_2122, Bcav_2896, Bcav_3986.
7) 7,8-Dihydroneopterin <=> 6-(Hydroxymethyl)-7,8-dihydropterin. 7,8-Dihydroneopterin <=> Glycolaldehyde + 6-(Hydroxymethyl)-7,8-dihydropterin (R03504, EC 4.1.2.25). Catalysed by dihydroneopterin aldolase / 2-amino-4-hydroxy-6-hydroxymethyldihydropteridine diphosphokinase: Bcav_0705.
